2-Acyl-sn-glycero-3-phosphoglycerol (N-C14:0) metabolism (SMP0682667)

Organism: Mycoplasma genitalium
Category: Metabolite Pathway / Metabolic
Propagated by homology from SMP0653532

Description
The metabolism of 1-Acyl-sn-glycero-3-phosphoethanolamine compounds represents a tightly coordinated sequence of biosynthetic and degradative processes that connect lipid metabolism with central carbon pathways such as glycolysis. The pathway typically begins with the formation of glycerol 3-phosphate, generated through the NADPH-dependent reduction of dihydroxyacetone phosphate (DHAP) by glycerol-3-phosphate dehydrogenase, linking the lipid pathway to glycolytic intermediates. This glycerol 3-phosphate then serves as a foundational scaffold for phospholipid biosynthesis. In the first acylation step, glycerol-3-phosphate acyltransferase transfers an acyl group from a corresponding acyl-CoA (such as lauroyl-, myristoyl-, or palmitoyl-CoA) to the sn-1 position, producing a lysophosphatidic acid (LysoPA) species. A second acyl chain, typically unsaturated, is added at the sn-2 position by 1-acylglycerol-3-phosphate O-acyltransferase, forming a fully acylated phosphatidic acid (PA). This PA is then activated by CDP-diglyceride synthetase using cytidine triphosphate (CTP) to yield CDP-diacylglycerol (CDP-DG), a key intermediate in the biosynthesis of phospholipids. Through the action of phosphatidylserine synthase, L-serine is incorporated to form phosphatidylserine (PS), which is subsequently decarboxylated by phosphatidylserine decarboxylase to produce phosphatidylethanolamine (PE). This PE can then undergo N-acylation of its ethanolamine headgroup, catalyzed by phospholipase A1, which transfers an additional acyl group (often saturated) from an acyl-CoA to form 1-Acyl-sn-glycero-3-phosphoethanolamine (N-acyl-PE). At this point, the N-acyl-PE molecule may function as a membrane-associated signaling or structural lipid. However, it can also be routed back into central metabolism. Glycerophosphoryl diester phosphodiesterase hydrolyzes the compound to yield 1-acyl-sn-glycerol 3-phosphate, ethanolamine, and a proton. The liberated ethanolamine is further catabolized by ethanolamine ammonia-lyase, which converts it into acetaldehyde and ammonia. Acetaldehyde is then oxidized by acetaldehyde dehydrogenase in the presence of NAD⁺ and Coenzyme A to form acetyl-CoA, a core metabolic intermediate that feeds directly into the TCA cycle or glycolysis via the acetyl-CoA.